Clostridium difficile 630 (csbl/Jenior_CdifficileGENRE_2021): Fructose and mannose metabolism
Organism: Clostridioides difficile 630
10 reactions and 13 genes.
The model file names no subsystems; reactions are grouped by the subsystem or pathway that their identifiers have in BiGG, VMH, KEGG or MetaCyc, so a group may be only a fragment of its pathway.

reaction | equation | compartment | EC | gene rule | PMID
ATP:D-fructose-1-phosphate 6-phosphotransferase | ATP + D-fructose-1-phosphate -> ADP + H+ + D-fructose-1,6-bisphosphate | cytosol | 2.7.1.56 | 272563_._8_._peg_._2384 and 272563_._8_._peg_._3616 | -
D-sorbitol-6-phosphate:NAD 2-oxidoreductase | NAD + Sorbitol 6-phosphate <-> NADH + H+ + D-fructose-6-phosphate | cytosol | 1.1.1.140 | (272563_._8_._peg_._2531 or 272563_._8_._peg_._805) or (272563_._8_._peg_._2531 or 272563_._8_._peg_._805) | -
D-Fructose 1-phosphate D-glyceraldehyde-3-phosphate-lyase | D-fructose-1-phosphate <-> Glycerone-phosphate + D-Glyceraldehyde | cytosol | 4.1.2.13 | 272563_._8_._peg_._423 | -
L-Fuculose-1-phosphate lactaldehyde-lyase | L-Fucose 1-phosphate <-> Glycerone-phosphate + L-Lactaldehyde | cytosol | 4.1.2.17 | CD630_00450 or CD630_22770 | -
ATP:D-glyceraldehyde 3-phosphotransferase | ATP + D-Glyceraldehyde -> ADP + H+ + Glyceraldehyde3-phosphate | cytosol | 2.7.1.28 | 272563_._8_._peg_._3228 | -
D-Mannose 6-phosphate 1,6-phosphomutase | D-mannose-6-phosphate <-> D-Mannose1-phosphate | cytosol | 5.4.2.8 | 272563_._8_._peg_._1652 or 272563_._8_._peg_._2907 | -
GTP:alpha-D-mannose-1-phosphate guanylyltransferase | GTP + D-Mannose1-phosphate -> PPi + GDP-mannose | cytosol | 2.7.7.13 | 272563_._8_._peg_._2906 or 272563_._8_._peg_._2906 | -
ATP:6-deoxy-L-galactose 1-phosphotransferase | ATP [cytosol] + L-Fucose [extracellular] -> ADP [cytosol] + H+ [cytosol] + L-Fucose 1-phosphate [cytosol] | several | 2.7.1.52 | 272563_._8_._peg_._2384 | -
D-Mannitol:NAD+ 2-oxidoreductase | NAD + D-Mannitol <-> NADH + H+ + D-Fructose | cytosol | 1.1.1.11, 1.1.1.124, 1.1.1.138 | CD630_23310 | -
D-Glucitol:NAD+ 2-oxidoreductase | NAD + Sorbitol <-> NADH + H+ + D-Fructose | cytosol | 1.1.1.124, 1.1.1.138, 1.1.1.14 | CD630_07680 | -